AGORA2 Sarcina nov ERR171266: Fatty acid synthesis
Organism: Sarcina nov ERR171266
88 reactions and 8 genes.

1. 3-oxoacyl-[acyl-carrier-protein] synthase (n-C10:0), EC 2.3.1.41
   H+ + Malonyl-[acyl-carrier protein] + Octanoyl-ACP (n-C8:0ACP) -> 3-Oxodecanoyl-[acyl-carrier protein] + acyl carrier protein + CO2  (cytosol)
   Genes: ERR171266.contigs.RAST.CDS.1100 and ERR171266.contigs.RAST.CDS.1095
   MetaNetX MNXR81380

2. 3-oxoacyl-[acyl-carrier-protein] reductase (n-C10:0), EC 1.1.1.100
   3-Oxodecanoyl-[acyl-carrier protein] + H+ + NADPH <-> (R)-3-Hydroxydecanoyl-[acyl-carrier protein] + NADP+  (cytosol)
   Genes: ERR171266.contigs.RAST.CDS.2919 or ERR171266.contigs.RAST.CDS.3343 or ERR171266.contigs.RAST.CDS.2116 or ERR171266.contigs.RAST.CDS.1096
   MetaNetX MNXR68183

3. 10-methyl-undecanoyl-ACPmalonyl-[acyl-carrier-protein] C-acyltransferase (decarboxylating), EC 2.3.1.41
   10-methyl-undecanoyl-ACP + H+ + Malonyl-[acyl-carrier protein] -> 12-methyl-3-oxo-tridecanoyl-ACP + acyl carrier protein + CO2  (cytosol)
   Genes: ERR171266.contigs.RAST.CDS.1100 and ERR171266.contigs.RAST.CDS.1095
   MetaNetX MNXR47572

4. 12-methyl-3-oxo-tridecanoyl-ACPNADP+ oxidoreductase, EC 1.1.1.100
   12-methyl-3-oxo-tridecanoyl-ACP + H+ + NADPH <-> 12-methyl-3-hydroxy-tridecanoyl-ACP + NADP+  (cytosol)
   Genes: ERR171266.contigs.RAST.CDS.2919 or ERR171266.contigs.RAST.CDS.1096 or ERR171266.contigs.RAST.CDS.3343 or ERR171266.contigs.RAST.CDS.2116
   MetaNetX MNXR27700

5. 3-oxoacyl-[acyl-carrier-protein] synthase (n-C12:0), EC 2.3.1.41
   Decanoyl-ACP (n-C10:0ACP) + H+ + Malonyl-[acyl-carrier protein] -> 3-Oxododecanoyl-[acyl-carrier protein] + acyl carrier protein + CO2  (cytosol)
   Genes: ERR171266.contigs.RAST.CDS.1100 and ERR171266.contigs.RAST.CDS.1095
   MetaNetX MNXR81381

6. 3-oxoacyl-[acyl-carrier-protein] reductase (n-C12:0), EC 1.1.1.100
   3-Oxododecanoyl-[acyl-carrier protein] + H+ + NADPH <-> (R)-3-Hydroxydodecanoyl-[acyl-carrier protein] + NADP+  (cytosol)
   Genes: ERR171266.contigs.RAST.CDS.1096 or ERR171266.contigs.RAST.CDS.3343 or ERR171266.contigs.RAST.CDS.2116 or ERR171266.contigs.RAST.CDS.2919
   MetaNetX MNXR68184

7. 12-methyl-tridecanoyl-ACPmalonyl-[acyl-carrier-protein] C-acyltransferase (decarboxylating), EC 2.3.1.41
   12-methyl-tridecanoyl-ACP + H+ + Malonyl-[acyl-carrier protein] -> 14-methyl-3-oxo-pentadecanoyl-ACP + acyl carrier protein + CO2  (cytosol)
   Genes: ERR171266.contigs.RAST.CDS.1095 and ERR171266.contigs.RAST.CDS.1100
   MetaNetX MNXR47573

8. 14-methyl-3-oxo-pentadecanoyl-ACPNADP+ oxidoreductase, EC 1.1.1.100
   14-methyl-3-oxo-pentadecanoyl-ACP + H+ + NADPH <-> 14-methyl-3-hydroxy-pentadecanoyl-ACP + NADP+  (cytosol)
   Genes: ERR171266.contigs.RAST.CDS.1096 or ERR171266.contigs.RAST.CDS.3343 or ERR171266.contigs.RAST.CDS.2116 or ERR171266.contigs.RAST.CDS.2919
   MetaNetX MNXR27704

9. 3-oxoacyl-[acyl-carrier-protein] synthase (n-C14:0), EC 2.3.1.41
   Dodecanoyl-ACP (n-C12:0ACP) + H+ + Malonyl-[acyl-carrier protein] -> 3-Oxotetradecanoyl-[acyl-carrier protein] + acyl carrier protein + CO2  (cytosol)
   Genes: ERR171266.contigs.RAST.CDS.1100 and ERR171266.contigs.RAST.CDS.1095
   MetaNetX MNXR81382

10. 3-oxoacyl-[acyl-carrier-protein] reductase (n-C14:0), EC 1.1.1.100
   3-Oxotetradecanoyl-[acyl-carrier protein] + H+ + NADPH <-> (R)-3-Hydroxytetradecanoyl-[acyl-carrier protein] + NADP+  (cytosol)
   Genes: ERR171266.contigs.RAST.CDS.3343 or ERR171266.contigs.RAST.CDS.1096 or ERR171266.contigs.RAST.CDS.2116 or ERR171266.contigs.RAST.CDS.2919
   MetaNetX MNXR68185

11. 3-oxoacyl-[acyl-carrier-protein] synthase (n-C16:0), EC 2.3.1.41
   H+ + Malonyl-[acyl-carrier protein] + Myristoyl-ACP (n-C14:0ACP) -> 3-Oxohexadecanoyl-[acyl-carrier protein] + acyl carrier protein + CO2  (cytosol)
   Genes: ERR171266.contigs.RAST.CDS.1095 and ERR171266.contigs.RAST.CDS.1100
   MetaNetX MNXR81383

12. 3-oxoacyl-[acyl-carrier-protein] reductase (n-C16:0), EC 1.1.1.100
   3-Oxohexadecanoyl-[acyl-carrier protein] + H+ + NADPH <-> R-3-hydroxypalmitoyl-[acyl-carrier protein] + NADP+  (cytosol)
   Genes: ERR171266.contigs.RAST.CDS.3343 or ERR171266.contigs.RAST.CDS.1096 or ERR171266.contigs.RAST.CDS.2116 or ERR171266.contigs.RAST.CDS.2919
   MetaNetX MNXR68186

13. 3-oxoacyl-[acyl-carrier-protein] synthase (n-C18:0), EC 2.3.1.41
   H+ + Malonyl-[acyl-carrier protein] + Palmitoyl-ACP (n-C16:0ACP) -> 3-Oxooctadecanoyl-[acyl-carrier protein] + acyl carrier protein + CO2  (cytosol)
   Genes: ERR171266.contigs.RAST.CDS.1100 and ERR171266.contigs.RAST.CDS.1095
   MetaNetX MNXR79893

14. 3-oxoacyl-[acyl-carrier-protein] reductase (n-C18:0), EC 1.1.1.100
   3-Oxooctadecanoyl-[acyl-carrier protein] + H+ + NADPH <-> (R)-3-Hydroxyoctadecanoyl-[acyl-carrier protein] + NADP+  (cytosol)
   Genes: ERR171266.contigs.RAST.CDS.1096 or ERR171266.contigs.RAST.CDS.3343 or ERR171266.contigs.RAST.CDS.2116 or ERR171266.contigs.RAST.CDS.2919
   MetaNetX MNXR27735

15. 2-methylpropionyl-ACPmalonyl-[acyl-carrier-protein] C-acyltransferase (decarboxylating), EC 2.3.1.41
   2-methylpropionyl-ACP,isobutyryl-ACP + H+ + Malonyl-[acyl-carrier protein] -> 4-methyl-3-oxo-pentanoyl-ACP + acyl carrier protein + CO2  (cytosol)
   Genes: ERR171266.contigs.RAST.CDS.1100 and ERR171266.contigs.RAST.CDS.1095
   MetaNetX MNXR47568

16. 4-methyl-3-oxo-pentanoyl-ACPNADP+ oxidoreductase, EC 1.1.1.100
   4-methyl-3-oxo-pentanoyl-ACP + H+ + NADPH <-> 4-methyl-3-hydroxy-pentanoyl-ACP + NADP+  (cytosol)
   Genes: ERR171266.contigs.RAST.CDS.2919 or ERR171266.contigs.RAST.CDS.3343 or ERR171266.contigs.RAST.CDS.2116 or ERR171266.contigs.RAST.CDS.1096
   MetaNetX MNXR27684

17. 3-methylbutanoyl-ACPmalonyl-[acyl-carrier-protein] C-acyltransferase (decarboxylating), EC 2.3.1.41
   3-methylbutanoyl-ACP,isovaleryl-ACP + H+ + Malonyl-[acyl-carrier protein] -> 5-methyl-3-oxo-hexanoyl-ACP + acyl carrier protein + CO2  (cytosol)
   Genes: ERR171266.contigs.RAST.CDS.1100 and ERR171266.contigs.RAST.CDS.1095
   MetaNetX MNXR47561

18. 5-methyl-3-oxo-hexanoyl-ACPNADP+ oxidoreductase, EC 1.1.1.100
   5-methyl-3-oxo-hexanoyl-ACP + H+ + NADPH <-> 5-methyl-3-hydroxy-hexanoyl-ACP + NADP+  (cytosol)
   Genes: ERR171266.contigs.RAST.CDS.2919 or ERR171266.contigs.RAST.CDS.3343 or ERR171266.contigs.RAST.CDS.1096 or ERR171266.contigs.RAST.CDS.2116
   MetaNetX MNXR27659

19. 5-methyl-3-hydroxy-hexanoyl-ACP hydro-lyase, EC 4.2.1.59
   5-methyl-3-hydroxy-hexanoyl-ACP -> 5-methyl-trans-hex-2-enoyl-ACP + H2O  (cytosol)
   MetaNetX MNXR27660

20. 5-methyl-trans-hex-2-enoyl-ACPNAD+ oxidoreductase (A-specific), EC 1.3.1.9
   5-methyl-trans-hex-2-enoyl-ACP + H+ + NADH -> 5-methyl-hexanoyl-ACP + NAD+  (cytosol)
   MetaNetX MNXR27713

21. 5-methyl-hexanoyl-ACPmalonyl-[acyl-carrier-protein] C-acyltransferase (decarboxylating), EC 2.3.1.41
   5-methyl-hexanoyl-ACP + H+ + Malonyl-[acyl-carrier protein] -> 7-methyl-3-oxo-octanoyl-ACP + acyl carrier protein + CO2  (cytosol)
   Genes: ERR171266.contigs.RAST.CDS.1095 and ERR171266.contigs.RAST.CDS.1100
   MetaNetX MNXR47562

22. 7-methyl-3-oxo-octanoyl-ACPNADP+ oxidoreductase, EC 1.1.1.100
   7-methyl-3-oxo-octanoyl-ACP + H+ + NADPH <-> 7-methyl-3-hydroxy-octanoyl-ACP + NADP+  (cytosol)
   Genes: ERR171266.contigs.RAST.CDS.2116 or ERR171266.contigs.RAST.CDS.3343 or ERR171266.contigs.RAST.CDS.1096 or ERR171266.contigs.RAST.CDS.2919
   MetaNetX MNXR27663

23. 7-methyl-3-hydroxy-octanoyl-ACP hydro-lyase, EC 4.2.1.59
   7-methyl-3-hydroxy-octanoyl-ACP -> 7-methyl-trans-oct-2-enoyl-ACP + H2O  (cytosol)
   MetaNetX MNXR27664

24. 7-methyl-trans-oct-2-enoyl-ACPNAD+ oxidoreductase (A-specific), EC 1.3.1.9
   7-methyl-trans-oct-2-enoyl-ACP + H+ + NADH -> 7-methyl-octanoyl-ACP + NAD+  (cytosol)
   MetaNetX MNXR27714

25. 7-methyl-octanoyl-ACPmalonyl-[acyl-carrier-protein] C-acyltransferase (decarboxylating), EC 2.3.1.41
   7-methyl-octanoyl-ACP + H+ + Malonyl-[acyl-carrier protein] -> 9-methyl-3-oxo-decanoyl-ACP + acyl carrier protein + CO2  (cytosol)
   Genes: ERR171266.contigs.RAST.CDS.1095 and ERR171266.contigs.RAST.CDS.1100
   MetaNetX MNXR47563

26. 9-methyl-3-oxo-decanoyl-ACPNADP+ oxidoreductase, EC 1.1.1.100
   9-methyl-3-oxo-decanoyl-ACP + H+ + NADPH <-> 9-methyl-3-hydroxy-decanoyl-ACP + NADP+  (cytosol)
   Genes: ERR171266.contigs.RAST.CDS.2919 or ERR171266.contigs.RAST.CDS.3343 or ERR171266.contigs.RAST.CDS.2116 or ERR171266.contigs.RAST.CDS.1096
   MetaNetX MNXR27667

27. 9-methyl-3-hydroxy-decanoyl-ACP hydro-lyase, EC 4.2.1.59
   9-methyl-3-hydroxy-decanoyl-ACP -> 9-methyl-trans-dec-2-enoyl-ACP + H2O  (cytosol)
   MetaNetX MNXR27668

28. 9-methyl-trans-dec-2-enoyl-ACPNAD+ oxidoreductase (A-specific), EC 1.3.1.9
   9-methyl-trans-dec-2-enoyl-ACP + H+ + NADH -> 9-methyl-decanoyl-ACP + NAD+  (cytosol)
   MetaNetX MNXR27715

29. 9-methyl-decanoyl-ACPmalonyl-[acyl-carrier-protein] C-acyltransferase (decarboxylating), EC 2.3.1.41
   9-methyl-decanoyl-ACP + H+ + Malonyl-[acyl-carrier protein] -> 11-methyl-3-oxo-dodecanoyl-ACP + acyl carrier protein + CO2  (cytosol)
   Genes: ERR171266.contigs.RAST.CDS.1095 and ERR171266.contigs.RAST.CDS.1100
   MetaNetX MNXR47564

30. 11-methyl-3-oxo-dodecanoyl-ACPNADP+ oxidoreductase, EC 1.1.1.100
   11-methyl-3-oxo-dodecanoyl-ACP + H+ + NADPH <-> 11-methyl-3-hydroxy-dodecanoyl-ACP + NADP+  (cytosol)
   Genes: ERR171266.contigs.RAST.CDS.2116 or ERR171266.contigs.RAST.CDS.3343 or ERR171266.contigs.RAST.CDS.1096 or ERR171266.contigs.RAST.CDS.2919
   MetaNetX MNXR27671

31. 11-methyl-3-hydroxy-dodecanoyl-ACP hydro-lyase, EC 4.2.1.59
   11-methyl-3-hydroxy-dodecanoyl-ACP -> 11-methyl-trans-dodec-2-enoyl-ACP + H2O  (cytosol)
   MetaNetX MNXR27672

32. 11-methyl-trans-dodec-2-enoyl-ACPNAD+ oxidoreductase (A-specific), EC 1.3.1.9
   11-methyl-trans-dodec-2-enoyl-ACP + H+ + NADH -> 11-methyl-dodecanoyl-ACP + NAD+  (cytosol)
   MetaNetX MNXR27716

33. 11-methyl-dodecanoyl-ACPmalonyl-[acyl-carrier-protein] C-acyltransferase (decarboxylating), EC 2.3.1.41
   11-methyl-dodecanoyl-ACP + H+ + Malonyl-[acyl-carrier protein] -> 13-methyl-3-oxo-tetra-decanoyl-ACP + acyl carrier protein + CO2  (cytosol)
   Genes: ERR171266.contigs.RAST.CDS.1100 and ERR171266.contigs.RAST.CDS.1095
   MetaNetX MNXR47565

34. 13-methyl-3-oxo-tetra-decanoyl-ACPNADP+ oxidoreductase, EC 1.1.1.100
   13-methyl-3-oxo-tetra-decanoyl-ACP + H+ + NADPH <-> 13-methyl-3-hydroxy-tetra-decanoyl-ACP + NADP+  (cytosol)
   Genes: ERR171266.contigs.RAST.CDS.3343 or ERR171266.contigs.RAST.CDS.2116 or ERR171266.contigs.RAST.CDS.1096 or ERR171266.contigs.RAST.CDS.2919
   MetaNetX MNXR27675

35. 13-methyl-3-hydroxy-tetra-decanoyl-ACP hydro-lyase, EC 4.2.1.59
   13-methyl-3-hydroxy-tetra-decanoyl-ACP -> 13-methyl-trans-tetra-dec-2-enoyl-ACP + H2O  (cytosol)
   MetaNetX MNXR27676

36. 13-methyl-trans-tetra-dec-2-enoyl-ACPNAD+ oxidoreductase (A-specific), EC 1.3.1.9
   13-methyl-trans-tetra-dec-2-enoyl-ACP + H+ + NADH -> 13-methyl-tetra-decanoyl-ACP + NAD+  (cytosol)
   MetaNetX MNXR27717

37. 13-methyl-tetra-decanoyl-ACPmalonyl-[acyl-carrier-protein] C-acyltransferase (decarboxylating), EC 2.3.1.41
   13-methyl-tetra-decanoyl-ACP + H+ + Malonyl-[acyl-carrier protein] -> 15-methyl-3-oxo-hexa-decanoyl-ACP + acyl carrier protein + CO2  (cytosol)
   Genes: ERR171266.contigs.RAST.CDS.1095 and ERR171266.contigs.RAST.CDS.1100
   MetaNetX MNXR47566

38. 15-methyl-3-oxo-hexa-decanoyl-ACPNADP+ oxidoreductase, EC 1.1.1.100
   15-methyl-3-oxo-hexa-decanoyl-ACP + H+ + NADPH <-> 15-methyl-3-hydroxy-hexa-decanoyl-ACP + NADP+  (cytosol)
   Genes: ERR171266.contigs.RAST.CDS.2919 or ERR171266.contigs.RAST.CDS.3343 or ERR171266.contigs.RAST.CDS.2116 or ERR171266.contigs.RAST.CDS.1096
   MetaNetX MNXR27679

39. 15-methyl-3-hydroxy-hexa-decanoyl-ACP hydro-lyase, EC 4.2.1.59
   15-methyl-3-hydroxy-hexa-decanoyl-ACP -> 15-methyl-trans-hexa-dec-2-enoyl-ACP + H2O  (cytosol)
   MetaNetX MNXR27680

40. 15-methyl-trans-hexa-dec-2-enoyl-ACPNAD+ oxidoreductase (A-specific), EC 1.3.1.9
   15-methyl-trans-hexa-dec-2-enoyl-ACP + H+ + NADH -> 15-methyl-hexa-decanoyl-ACP + NAD+  (cytosol)
   MetaNetX MNXR27718

41. 4-methyl-3-oxo-hexanoyl-ACPmalonyl-[acyl-carrier-protein] C-acyltransferase (decarboxylating), EC 2.3.1.41
   2-methylbutanoyl-ACP,2-methylbutyryl-ACP + H+ + Malonyl-[acyl-carrier protein] -> 4-methyl-3-oxo-hexanoyl-ACP + acyl carrier protein + CO2  (cytosol)
   Genes: ERR171266.contigs.RAST.CDS.1100 and ERR171266.contigs.RAST.CDS.1095
   MetaNetX MNXR47554

42. 4-methyl-3-oxo-hexanoyl-ACPNADP+ oxidoreductase, EC 1.1.1.100
   4-methyl-3-oxo-hexanoyl-ACP + H+ + NADPH <-> 4-methyl-3-hydroxy-hexanoyl-ACP + NADP+  (cytosol)
   Genes: ERR171266.contigs.RAST.CDS.2919 or ERR171266.contigs.RAST.CDS.3343 or ERR171266.contigs.RAST.CDS.1096 or ERR171266.contigs.RAST.CDS.2116
   MetaNetX MNXR27634

43. 4-methyl-3-hydroxy-hexanoyl-ACP hydro-lyase, EC 4.2.1.59
   4-methyl-3-hydroxy-hexanoyl-ACP -> 4-methyl-trans-hex-2-enoyl-ACP + H2O  (cytosol)
   MetaNetX MNXR27635

44. 4-methyl-trans-hex-2-enoyl-ACPNAD+ oxidoreductase (A-specific), EC 1.3.1.9
   4-methyl-trans-hex-2-enoyl-ACP + H+ + NADH -> 4-methyl-hexanoyl-ACP + NAD+  (cytosol)
   MetaNetX MNXR27707

45. 4-methyl-hexanoyl-ACPmalonyl-[acyl-carrier-protein] C-acyltransferase (decarboxylating), EC 2.3.1.41
   4-methyl-hexanoyl-ACP + H+ + Malonyl-[acyl-carrier protein] -> 6-methyl-3-oxo-octanoyl-ACP + acyl carrier protein + CO2  (cytosol)
   Genes: ERR171266.contigs.RAST.CDS.1100 and ERR171266.contigs.RAST.CDS.1095
   MetaNetX MNXR47555

46. 6-methyl-3-oxo-octanoyl-ACPNADP+ oxidoreductase, EC 1.1.1.100
   6-methyl-3-oxo-octanoyl-ACP + H+ + NADPH <-> 6-methyl-3-hydroxy-octanoyl-ACP + NADP+  (cytosol)
   Genes: ERR171266.contigs.RAST.CDS.3343 or ERR171266.contigs.RAST.CDS.1096 or ERR171266.contigs.RAST.CDS.2116 or ERR171266.contigs.RAST.CDS.2919
   MetaNetX MNXR27638

47. 6-methyl-3-hydroxy-octanoyl-ACP hydro-lyase, EC 4.2.1.59
   6-methyl-3-hydroxy-octanoyl-ACP -> 6-methyl-trans-oct-2-enoyl-ACP + H2O  (cytosol)
   MetaNetX MNXR27639

48. 6-methyl-trans-oct-2-enoyl-ACPNAD+ oxidoreductase (A-specific), EC 1.3.1.9
   6-methyl-trans-oct-2-enoyl-ACP + H+ + NADH -> 6-methyl-octanoyl-ACP + NAD+  (cytosol)
   MetaNetX MNXR27708

49. 6-methyl-octanoyl-ACPmalonyl-[acyl-carrier-protein] C-acyltransferase (decarboxylating), EC 2.3.1.41
   6-methyl-octanoyl-ACP + H+ + Malonyl-[acyl-carrier protein] -> 8-methyl-3-oxo-decanoyl-ACP + acyl carrier protein + CO2  (cytosol)
   Genes: ERR171266.contigs.RAST.CDS.1100 and ERR171266.contigs.RAST.CDS.1095
   MetaNetX MNXR47556

50. 8-methyl-3-oxo-decanoyl-ACPNADP+ oxidoreductase, EC 1.1.1.100
   8-methyl-3-oxo-decanoyl-ACP + H+ + NADPH <-> 8-methyl-3-hydroxy-decanoyl-ACP + NADP+  (cytosol)
   Genes: ERR171266.contigs.RAST.CDS.2919 or ERR171266.contigs.RAST.CDS.1096 or ERR171266.contigs.RAST.CDS.3343 or ERR171266.contigs.RAST.CDS.2116
   MetaNetX MNXR27642

51. 8-methyl-3-hydroxy-decanoyl-ACP hydro-lyase, EC 4.2.1.59
   8-methyl-3-hydroxy-decanoyl-ACP -> 8-methyl-trans-dec-2-enoyl-ACP + H2O  (cytosol)
   MetaNetX MNXR27643

52. 8-methyl-trans-dec-2-enoyl-ACPNAD+ oxidoreductase (A-specific), EC 1.3.1.9
   8-methyl-trans-dec-2-enoyl-ACP + H+ + NADH -> 8-methyl-decanoyl-ACP + NAD+  (cytosol)
   MetaNetX MNXR27709

53. 8-methyl-decanoyl-ACPmalonyl-[acyl-carrier-protein] C-acyltransferase (decarboxylating), EC 2.3.1.41
   8-methyl-decanoyl-ACP + H+ + Malonyl-[acyl-carrier protein] -> 10-methyl-3-oxo-dodecanoyl-ACP + acyl carrier protein + CO2  (cytosol)
   Genes: ERR171266.contigs.RAST.CDS.1100 and ERR171266.contigs.RAST.CDS.1095
   MetaNetX MNXR47557

54. 10-methyl-3-oxo-dodecanoyl-ACPNADP+ oxidoreductase, EC 1.1.1.100
   10-methyl-3-oxo-dodecanoyl-ACP + H+ + NADPH <-> 10-methyl-3-hydroxy-dodecanoyl-ACP + NADP+  (cytosol)
   Genes: ERR171266.contigs.RAST.CDS.2116 or ERR171266.contigs.RAST.CDS.3343 or ERR171266.contigs.RAST.CDS.1096 or ERR171266.contigs.RAST.CDS.2919
   MetaNetX MNXR27646

55. 10-methyl-3-hydroxy-dodecanoyl-ACP hydro-lyase, EC 4.2.1.59
   10-methyl-3-hydroxy-dodecanoyl-ACP -> 10-methyl-trans-dodec-2-enoyl-ACP + H2O  (cytosol)
   MetaNetX MNXR27647

56. 10-methyl-trans-dodec-2-enoyl-ACPNAD+ oxidoreductase (A-specific), EC 1.3.1.9
   10-methyl-trans-dodec-2-enoyl-ACP + H+ + NADH -> 10-methyl-dodecanoyl-ACP + NAD+  (cytosol)
   MetaNetX MNXR27710

57. 10-methyl-dodecanoyl-ACPmalonyl-[acyl-carrier-protein] C-acyltransferase (decarboxylating), EC 2.3.1.41
   10-methyl-dodecanoyl-ACP + H+ + Malonyl-[acyl-carrier protein] -> 12-methyl-3-oxo-tetra-decanoyl-ACP + acyl carrier protein + CO2  (cytosol)
   Genes: ERR171266.contigs.RAST.CDS.1095 and ERR171266.contigs.RAST.CDS.1100
   MetaNetX MNXR47558

58. 12-methyl-3-oxo-tetra-decanoyl-ACPNADP+ oxidoreductase, EC 1.1.1.100
   12-methyl-3-oxo-tetra-decanoyl-ACP + H+ + NADPH <-> 12-methyl-3-hydroxy-tetra-decanoyl-ACP + NADP+  (cytosol)
   Genes: ERR171266.contigs.RAST.CDS.3343 or ERR171266.contigs.RAST.CDS.2116 or ERR171266.contigs.RAST.CDS.1096 or ERR171266.contigs.RAST.CDS.2919
   MetaNetX MNXR27650

59. 12-methyl-3-hydroxy-tetra-decanoyl-ACP hydro-lyase, EC 4.2.1.59
   12-methyl-3-hydroxy-tetra-decanoyl-ACP -> 12-methyl-trans-tetra-dec-2-enoyl-ACP + H2O  (cytosol)
   MetaNetX MNXR27651

60. 12-methyl-trans-tetra-dec-2-enoyl-ACPNAD+ oxidoreductase (A-specific), EC 1.3.1.9
   12-methyl-trans-tetra-dec-2-enoyl-ACP + H+ + NADH -> 12-methyl-tetra-decanoyl-ACP + NAD+  (cytosol)
   MetaNetX MNXR27711

61. 12-methyl-tetra-decanoyl-ACPmalonyl-[acyl-carrier-protein] C-acyltransferase (decarboxylating), EC 2.3.1.41
   12-methyl-tetra-decanoyl-ACP + H+ + Malonyl-[acyl-carrier protein] -> 14-methyl-3-oxo-hexa-decanoyl-ACP + acyl carrier protein + CO2  (cytosol)
   Genes: ERR171266.contigs.RAST.CDS.1100 and ERR171266.contigs.RAST.CDS.1095
   MetaNetX MNXR47559

62. 14-methyl-3-oxo-hexa-decanoyl-ACPNADP+ oxidoreductase, EC 1.1.1.100
   14-methyl-3-oxo-hexa-decanoyl-ACP + H+ + NADPH <-> 14-methyl-3-hydroxy-hexa-decanoyl-ACP + NADP+  (cytosol)
   Genes: ERR171266.contigs.RAST.CDS.2919 or ERR171266.contigs.RAST.CDS.1096 or ERR171266.contigs.RAST.CDS.3343 or ERR171266.contigs.RAST.CDS.2116
   MetaNetX MNXR27654

63. 14-methyl-3-hydroxy-hexa-decanoyl-ACP hydro-lyase, EC 4.2.1.59
   14-methyl-3-hydroxy-hexa-decanoyl-ACP -> 14-methyl-trans-hexa-dec-2-enoyl-ACP + H2O  (cytosol)
   MetaNetX MNXR27655

64. 14-methyl-trans-hexa-dec-2-enoyl-ACPNAD+ oxidoreductase (A-specific), EC 1.3.1.9
   14-methyl-trans-hexa-dec-2-enoyl-ACP + H+ + NADH -> 14-methyl-hexa-decanoyl-ACP + NAD+  (cytosol)
   MetaNetX MNXR27712

65. 4-methyl-pentanoyl-ACPmalonyl-[acyl-carrier-protein] C-acyltransferase (decarboxylating), EC 2.3.1.41
   4-methyl-pentanoyl-ACP + H+ + Malonyl-[acyl-carrier protein] -> 6-methyl-3-oxo-heptanoyl-ACP + acyl carrier protein + CO2  (cytosol)
   Genes: ERR171266.contigs.RAST.CDS.1100 and ERR171266.contigs.RAST.CDS.1095
   MetaNetX MNXR47569

66. 6-methyl-3-oxo-heptanoyl-ACPNADP+ oxidoreductase, EC 1.1.1.100
   6-methyl-3-oxo-heptanoyl-ACP + H+ + NADPH <-> 6-methyl-3-hydroxy-heptanoyl-ACP + NADP+  (cytosol)
   Genes: ERR171266.contigs.RAST.CDS.3343 or ERR171266.contigs.RAST.CDS.1096 or ERR171266.contigs.RAST.CDS.2116 or ERR171266.contigs.RAST.CDS.2919
   MetaNetX MNXR27688

67. 3-oxoacyl-[acyl-carrier-protein] synthase (n-C6:0), EC 2.3.1.41
   Butyryl-ACP (n-C4:0ACP) + H+ + Malonyl-[acyl-carrier protein] -> 3-Oxohexanoyl-[acyl-carrier protein] + acyl carrier protein + CO2  (cytosol)
   Genes: ERR171266.contigs.RAST.CDS.1100 and ERR171266.contigs.RAST.CDS.1095
   MetaNetX MNXR81385

68. 3-oxoacyl-[acyl-carrier-protein] reductase (n-C6:0), EC 1.1.1.100
   3-Oxohexanoyl-[acyl-carrier protein] + H+ + NADPH <-> (R)-3-Hydroxyhexanoyl-[acyl-carrier protein] + NADP+  (cytosol)
   Genes: ERR171266.contigs.RAST.CDS.2919 or ERR171266.contigs.RAST.CDS.2116 or ERR171266.contigs.RAST.CDS.3343 or ERR171266.contigs.RAST.CDS.1096
   MetaNetX MNXR68190

69. 6-methyl-heptanoyl-ACPmalonyl-[acyl-carrier-protein] C-acyltransferase (decarboxylating), EC 2.3.1.41
   6-methyl-heptanoyl-ACP + H+ + Malonyl-[acyl-carrier protein] -> 8-methyl-3-oxo-nonanoyl-ACP + acyl carrier protein + CO2  (cytosol)
   Genes: ERR171266.contigs.RAST.CDS.1100 and ERR171266.contigs.RAST.CDS.1095
   MetaNetX MNXR47570

70. 8-methyl-3-oxo-nonanoyl-ACPNADP+ oxidoreductase, EC 1.1.1.100
   8-methyl-3-oxo-nonanoyl-ACP + H+ + NADPH <-> 8-methyl-3-hydroxy-nonanoyl-ACP + NADP+  (cytosol)
   Genes: ERR171266.contigs.RAST.CDS.2919 or ERR171266.contigs.RAST.CDS.1096 or ERR171266.contigs.RAST.CDS.3343 or ERR171266.contigs.RAST.CDS.2116
   MetaNetX MNXR27692

71. 3-oxoacyl-[acyl-carrier-protein] synthase (n-C8:0), EC 2.3.1.41
   H+ + Hexanoyl-ACP (n-C6:0ACP) + Malonyl-[acyl-carrier protein] -> 3-Oxooctanoyl-[acyl-carrier protein] + acyl carrier protein + CO2  (cytosol)
   Genes: ERR171266.contigs.RAST.CDS.1095 and ERR171266.contigs.RAST.CDS.1100
   MetaNetX MNXR81386

72. 3-oxoacyl-[acyl-carrier-protein] reductase (n-C8:0), EC 1.1.1.100
   3-Oxooctanoyl-[acyl-carrier protein] + H+ + NADPH <-> (R)-3-Hydroxyoctanoyl-[acyl-carrier protein] + NADP+  (cytosol)
   Genes: ERR171266.contigs.RAST.CDS.1096 or ERR171266.contigs.RAST.CDS.3343 or ERR171266.contigs.RAST.CDS.2116 or ERR171266.contigs.RAST.CDS.2919
   MetaNetX MNXR68191

73. 8-methyl-nonanoyl-ACPmalonyl-[acyl-carrier-protein] C-acyltransferase (decarboxylating), EC 2.3.1.41
   8-methyl-nonanoyl-ACP + H+ + Malonyl-[acyl-carrier protein] -> 10-methyl-3-oxo-undecanoyl-ACP + acyl carrier protein + CO2  (cytosol)
   Genes: ERR171266.contigs.RAST.CDS.1095 and ERR171266.contigs.RAST.CDS.1100
   MetaNetX MNXR47571

74. 10-methyl-3-oxo-undecanoyl-ACPNADP+ oxidoreductase, EC 1.1.1.100
   10-methyl-3-oxo-undecanoyl-ACP + H+ + NADPH <-> 10-methyl-3-hydroxy-undecanoyl-ACP + NADP+  (cytosol)
   Genes: ERR171266.contigs.RAST.CDS.2919 or ERR171266.contigs.RAST.CDS.3343 or ERR171266.contigs.RAST.CDS.1096 or ERR171266.contigs.RAST.CDS.2116
   MetaNetX MNXR27696

75. 3-hydroxyacyl-CoA ((R)-3-hydroxybutanoyl-CoA), EC 4.2.1.55
   (R)-3-hydroxybutanoyl-CoA(4-) <-> crotonoyl-CoA(4-) + H2O  (cytosol)
   Genes: ERR171266.contigs.RAST.CDS.1446
   MetaNetX MNXR154

76. Fatty-Acid- Coenzyme A Ligase (Tetradecanoate), EC 6.2.1.3
   ATP + CoA + tetradecanoate (n-C14:0) -> AMP + Diphosphate + Tetradecanoyl-CoA (n-C14:0CoA)  (cytosol)
   Genes: ERR171266.contigs.RAST.CDS.2599

77. C160 Fatty Acid Activation, EC 6.2.1.3
   ATP + CoA + Hexadecanoate (n-C16:0) -> AMP + Palmitoyl-CoA (n-C16:0CoA) + Diphosphate  (cytosol)
   Genes: ERR171266.contigs.RAST.CDS.2599

78. Fatty-Acid- Coenzyme A Ligase (Hexadecenoate)
   ATP + CoA + Hexadecenoate (n-C16:1) <-> AMP + Hexadecenoyl-CoA (n-C16:1CoA) + Diphosphate  (cytosol)
   Genes: ERR171266.contigs.RAST.CDS.2599
   MetaNetX MNXR99156

79. C180 Fatty Acid Activation, EC 6.2.1.3
   ATP + CoA + octadecanoate (n-C18:0) -> AMP + Diphosphate + Stearoyl-CoA (n-C18:0CoA)  (cytosol)
   Genes: ERR171266.contigs.RAST.CDS.2599

80. C181 Fatty Acid Activation, EC 6.2.1.3
   ATP + CoA + octadecenoate (n-C18:1) -> AMP + Octadecenoyl-CoA (n-C18:1CoA) + Diphosphate  (cytosol)
   Genes: ERR171266.contigs.RAST.CDS.2599

81. fatty-acid--CoA ligase (ANTEISO15), EC 6.2.1.3
   ATP + CoA + Fatty acid (Anteiso-C15:0) <-> fa4coa,Anteiso-C15:0 CoA Anteisopentadecanoyl-CoA + AMP + Diphosphate  (cytosol)
   Genes: ERR171266.contigs.RAST.CDS.2599
   MetaNetX MNXR27602

82. fatty-acid--CoA ligase (ANTEISO17), EC 6.2.1.3
   ATP + CoA + Fatty acid (Anteiso-C17:0) <-> fa12coa,Anteiso-C17:0 CoA Anteisoheptadecanoyl-CoA + AMP + Diphosphate  (cytosol)
   Genes: ERR171266.contigs.RAST.CDS.2599
   MetaNetX MNXR27605

83. fatty-acid--CoA ligase (ISO14), EC 6.2.1.3
   ATP + CoA + Fatty acid (Iso-C14:0) <-> AMP + fa1coa,Iso-C14:0 CoA Isotetradecanoyl-CoA + Diphosphate  (cytosol)
   Genes: ERR171266.contigs.RAST.CDS.2599
   MetaNetX MNXR27601

84. fatty-acid--CoA ligase (ISO15), EC 6.2.1.3
   ATP + CoA + Fatty acid (Iso-C15:0) <-> AMP + fa3coa,Iso-C15:0 CoA Isopentadecanoyl-CoA + Diphosphate  (cytosol)
   Genes: ERR171266.contigs.RAST.CDS.2599
   MetaNetX MNXR27603

85. fatty-acid--CoA ligase (ISO16), EC 6.2.1.3
   ATP + CoA + Fatty acid (iso-C16:0) <-> AMP + fa6coa,Iso-C16:0 CoA Isohexadecanoyl-CoA + Diphosphate  (cytosol)
   Genes: ERR171266.contigs.RAST.CDS.2599
   MetaNetX MNXR27604

86. fatty-acid--CoA ligase (ISO17), EC 6.2.1.3
   ATP + CoA + Fatty acid (Iso-C17:0) <-> AMP + fa11coa, Iso-C17:0 CoA Isoheptadecanoyl-CoA + Diphosphate  (cytosol)
   Genes: ERR171266.contigs.RAST.CDS.2599
   MetaNetX MNXR27606

87. beta-ketoacyl-ACP synthase, EC 2.3.1.41
   Acetyl-ACP + H+ + Malonyl-[acyl-carrier protein] -> acyl carrier protein + Acetoacetyl-ACP + CO2  (cytosol)
   Genes: ERR171266.contigs.RAST.CDS.1095 and ERR171266.contigs.RAST.CDS.1100
   MetaNetX MNXR83172

88. 3-oxoacyl-[acyl-carrier-protein] reductase (n-C4:0), EC 1.1.1.100
   Acetoacetyl-ACP + H+ + NADPH <-> (3R)-3-Hydroxyacyl-[acyl-carrier protein] + NADP+  (cytosol)
   Genes: ERR171266.contigs.RAST.CDS.1096 or ERR171266.contigs.RAST.CDS.3343 or ERR171266.contigs.RAST.CDS.2116 or ERR171266.contigs.RAST.CDS.2919
   MetaNetX MNXR74285

Genes: ERR171266.contigs.RAST.CDS.2919, ERR171266.contigs.RAST.CDS.3343, ERR171266.contigs.RAST.CDS.2116, ERR171266.contigs.RAST.CDS.1096, ERR171266.contigs.RAST.CDS.1100, ERR171266.contigs.RAST.CDS.1095, ERR171266.contigs.RAST.CDS.1446, ERR171266.contigs.RAST.CDS.2599